# Metabolic pathways - Hippoglossus stenolepis (Pacific halibut) (part 5 of 14)
KEGG pathway hsp01100
Organism: Hippoglossus stenolepis (Pacific halibut) (Eukaryotes > Animals > Fishes > other Teleostei)
The steps and any description are KEGG's general ones. This genome's genes are matched to them by orthology.

Histidine degradation, histidine => N-formiminoglutamate => glutamate (module M00045, complete in this genome):
(5) N-Formyl-L-glutamate <=> L-Glutamate. Reaction R00525. No gene is listed for this step.
* Alternative to steps 4-5: N-Formimino-L-glutamate <=> L-Glutamate. 5-Formiminotetrahydrofolate + L-Glutamate <=> Tetrahydrofolate + N-Formimino-L-glutamate (R02287, EC 2.1.2.5). Catalysed by glutamate formiminotransferase / formiminotetrahydrofolate cyclodeaminase: ftcd (118103529).

Glycine cleavage system (module M00621, complete in this genome):
(1) Glycine + Lipoylprotein <=> [Protein]-S8-aminomethyldihydrolipoyllysine + CO2 (R03425, EC 1.4.4.2). Catalysed by glycine cleavage system P protein (glycine dehydrogenase): gldc (124852410).
(2) [Protein]-S8-aminomethyldihydrolipoyllysine + Tetrahydrofolate <=> Dihydrolipoylprotein + 5,10-Methylenetetrahydrofolate + Ammonia (R04125, EC 2.1.2.10). Catalysed by glycine cleavage system T protein (aminomethyltransferase): amt (118111633).
(3) Dihydrolipoylprotein <=> Lipoylprotein. Dihydrolipoylprotein + NAD+ <=> Lipoylprotein + NADH + H+ (R03815, EC 1.8.1.4). Catalysed by dihydrolipoyl dehydrogenase: dldh.
(4) From the substrate of step 2: Glycine + Tetrahydrofolate <=> Ammonia + 5,10-Methylenetetrahydrofolate. Glycine + Tetrahydrofolate + NAD+ <=> 5,10-Methylenetetrahydrofolate + Ammonia + CO2 + NADH + H+ (R01221, EC 1.4.1.27). Catalysed by glycine cleavage system P protein (glycine dehydrogenase): gldc; dihydrolipoyl dehydrogenase: dldh; glycine cleavage system T protein (aminomethyltransferase): amt; glycine cleavage system H protein: 118109505, gcshb (118114159).

Sulfoglycolipids biosynthesis, ceramide/1-alkyl-2-acylglycerol => sulfatide/seminolipid (module M00067, complete in this genome):
(1) N-Acylsphingosine <=> Galactosylceramide. UDP-alpha-D-galactose + N-Acylsphingosine <=> UDP + Galactosylceramide (R01500, EC 2.4.1.47). Catalysed by ceramide galactosyltransferase: ugt8 (118120929).
(2) Galactosylceramide <=> Sulfatide. 3'-Phosphoadenylyl sulfate + Galactosylceramide <=> Adenosine 3',5'-bisphosphate + Sulfatide (R04017, EC 2.8.2.11). Catalysed by galactosylceramide sulfotransferase: gal3st1a (118115671), 118123549, gal3st1b (118125861).
(3) New starting compound: 1-Alkyl-2-acylglycerol <=> Galactosyl-1-alkyl-2-acylglycerol. 1-Alkyl-2-acylglycerol + UDP-alpha-D-galactose <=> Galactosyl-1-alkyl-2-acylglycerol + UDP (R10804, EC 2.4.1.47). Catalysed by ceramide galactosyltransferase: ugt8.
(4) Galactosyl-1-alkyl-2-acylglycerol <=> Seminolipid. 3'-Phosphoadenylyl sulfate + Galactosyl-1-alkyl-2-acylglycerol <=> Adenosine 3',5'-bisphosphate + Seminolipid (R10805, EC 2.8.2.11). Catalysed by galactosylceramide sulfotransferase: gal3st1a, 118123549, gal3st1b.

Dermatan sulfate degradation (module M00076, complete in this genome):
(1) Dermatan sulfate <=> (GalNAc)2 (GlcA)1 (LIdoA)1 (S)3. Reaction R07820. No gene is listed for this step.
(2) (GalNAc)2 (GlcA)1 (LIdoA)1 (S)3 <=> (GalNAc)2 (GlcA)1 (LIdoA)1 (S)2. G13041 + H2O <=> G13042 + Sulfate (R07821, EC 3.1.6.13). Catalysed by iduronate 2-sulfatase: ids.
(3) (GalNAc)2 (GlcA)1 (LIdoA)1 (S)2 <=> (GalNAc)2 (GlcA)1 (S)2. G13042 + H2O <=> G12336 + L-Iduronic acid (R07822, EC 3.2.1.76). Catalysed by L-iduronidase: idua.
(4) (GalNAc)2 (GlcA)1 (S)2 <=> (GalNAc)2 (GlcA)1 (S)1. G12336 + H2O <=> G13043 + Sulfate (R07823, EC 3.1.6.12). Catalysed by arylsulfatase B: arsb (118098096).
(5) (GalNAc)2 (GlcA)1 (S)1 <=> DWA-2. G13043 + H2O <=> DWA-2 + N-Acetylgalactosamine (R07824, EC 3.2.1.35). Catalysed by hyaluronoglucosaminidase: 118101906, hyal2b (118102526), hyal2a (118103654), hyal1 (118105413), 118109093, hyal6 (118109119), 118110106, hyal4 (118110245), hyal3 (118110929), si:dkey-72l14.3 (118110982).

Fatty acid biosynthesis, initiation (module M00082, complete in this genome):
(1) Acetyl-CoA <=> Malonyl-CoA. ATP + Acetyl-CoA + HCO3- <=> ADP + Orthophosphate + Malonyl-CoA (R00742, EC 6.4.1.2). Catalysed by acetyl-CoA carboxylase / biotin carboxylase 2: acacb (118114652); acetyl-CoA carboxylase / biotin carboxylase 1: acaca (118122026).
(2) Malonyl-CoA <=> Malonyl-[acyl-carrier protein]. Malonyl-CoA + Acyl-carrier protein <=> CoA + Malonyl-[acyl-carrier protein] (R01626, EC 2.3.1.39, 2.3.1.85). Catalysed by [acyl-carrier-protein] S-malonyltransferase: mcat (118101922); fatty acid synthase, animal type: fasn.
(3) From the substrate of step 1: Acetyl-CoA <=> Acetyl-[acyl-carrier protein]. Acetyl-CoA + Acyl-carrier protein <=> CoA + Acetyl-[acyl-carrier protein] (R01624, EC 2.3.1.85). Catalysed by fatty acid synthase, animal type: fasn.
(4) Acetyl-[acyl-carrier protein] + Malonyl-[acyl-carrier protein] <=> Acetoacetyl-[acp]. Reaction R04355 (fasn, oxsm), as in step 1 of module M00083.

Triacylglycerol biosynthesis (module M00089, complete in this genome):
(1) sn-Glycerol 3-phosphate <=> 1-Acyl-sn-glycerol 3-phosphate. sn-Glycerol 3-phosphate + Acyl-CoA <=> 1-Acyl-sn-glycerol 3-phosphate + CoA (R00851, EC 2.3.1.15). Catalysed by glycerol-3-phosphate O-acyltransferase 1/2: gpam (118100293), gpat2 (118115227); glycerol-3-phosphate O-acyltransferase 3/4: 118098023, 118115052, agpat9l (118115502), gpat3 (118125884).
(2) 1-Acyl-sn-glycerol 3-phosphate <=> Phosphatidate. Phosphatidate + CoA <=> 1-Acyl-sn-glycerol 3-phosphate + Acyl-CoA (R02241, EC 2.3.1.51). Catalysed by lysophosphatidate acyltransferase: agpat2 (118125588); lysocardiolipin and lysophospholipid acyltransferase: lclat1 (118116180); lysophospholipid acyltransferase 1/2: mboat2b (118104033), mboat1 (118114361), mboat2a (118116598); lysophosphatidic acid acyltransferase / lysophosphatidylinositol acyltransferase: agpat4 (118119459), agpat3 (118119792); lysophosphatidiate acyltransferase: agpat5 (118119318).
(3) Phosphatidate <=> 1,2-Diacyl-sn-glycerol. Phosphatidate + H2O <=> 1,2-Diacyl-sn-glycerol + Orthophosphate (R02239, EC 3.1.3.4). Catalysed by phospholipid phosphatase: plpp1a (118098168), 118114499, 118116484, 118117817, 118118054, plpp3 (118120710), plpp2b (118120951), ppap2d (118123458); phosphatidate phosphatase LPIN: 118098500, 118099347, 118103327, lpin1a (118105085), lpin2 (118117500).
(4) 1,2-Diacyl-sn-glycerol <=> Triacylglycerol. Triacylglycerol + CoA <=> 1,2-Diacyl-sn-glycerol + Acyl-CoA (R02251, EC 2.3.1.20). Catalysed by diacylglycerol O-acyltransferase 1: dgat1b (118114155), dgat1a (118124390); diacylglycerol O-acyltransferase 2: mogat3b (118122023), 118122513, dgat2 (118122590).

UDP-GlcNAc biosynthesis, eukaryotes, Fru-6P => UDP-GlcNAc (module M00892, complete in this genome):
(1) D-Fructose 6-phosphate <=> D-Glucosamine 6-phosphate. L-Glutamine + D-Fructose 6-phosphate <=> L-Glutamate + D-Glucosamine 6-phosphate (R00768, EC 2.6.1.16). Catalysed by glutamine---fructose-6-phosphate transaminase (isomerizing): gfpt2 (118112483), 124852422.
(2) D-Glucosamine 6-phosphate <=> N-Acetyl-D-glucosamine 6-phosphate. Acetyl-CoA + D-Glucosamine 6-phosphate <=> CoA + N-Acetyl-D-glucosamine 6-phosphate (R02058, EC 2.3.1.4). Catalysed by glucosamine-phosphate N-acetyltransferase: gnpnat1 (118119081).
(3) N-Acetyl-D-glucosamine 6-phosphate <=> N-Acetyl-alpha-D-glucosamine 1-phosphate (R08193, EC 5.4.2.3). Catalysed by phosphoacetylglucosamine mutase: pgm3 (118099888).
(4) N-Acetyl-alpha-D-glucosamine 1-phosphate <=> UDP-N-acetyl-alpha-D-glucosamine. UTP + N-Acetyl-alpha-D-glucosamine 1-phosphate <=> Diphosphate + UDP-N-acetyl-alpha-D-glucosamine (R00416, EC 2.7.7.23). Catalysed by UDP-N-acetylglucosamine/UDP-N-acetylgalactosamine diphosphorylase: uap1 (118120899), uap1l1 (118125712).

Proline metabolism (module M00972, complete in this genome):
(1) L-Ornithine <=> L-Glutamate 5-semialdehyde. L-Ornithine + 2-Oxoglutarate <=> L-Glutamate 5-semialdehyde + L-Glutamate (R00667, EC 2.6.1.13). Catalysed by ornithine--oxo-acid transaminase: oat (118100590).
(2) L-Glutamate 5-semialdehyde <=> (S)-1-Pyrroline-5-carboxylate. L-Glutamate 5-semialdehyde <=> (S)-1-Pyrroline-5-carboxylate + H2O (R03314). Non-enzymatic.
(3) (S)-1-Pyrroline-5-carboxylate <=> L-Proline. L-Proline + NAD+ <=> (S)-1-Pyrroline-5-carboxylate + NADH + H+ (R01248, EC 1.5.1.2). Catalysed by pyrroline-5-carboxylate reductase: pycr3 (118120893), pycr1a (118122847), pycr1b (118123235). Alternatively: L-Proline + NADP+ <=> (S)-1-Pyrroline-5-carboxylate + NADPH + H+ (R01251, EC 1.5.1.2). Catalysed by pyrroline-5-carboxylate reductase: pycr3, pycr1a, pycr1b.
(4) L-Proline <=> (S)-1-Pyrroline-5-carboxylate. L-Proline + Quinone <=> (S)-1-Pyrroline-5-carboxylate + Hydroquinone (R01253, EC 1.5.5.2). Catalysed by proline dehydrogenase: prodha (118125651), prodhb (124852423).

GPI-anchor remodeling (module M00983, complete in this genome):
(1) C22970 <=> C22971. C22970 + H2O <=> C22971 + Hexadecanoic acid (R13398, EC 3.-.-.-). Catalysed by GPI inositol-deacylase: pgap1 (118119895).
(2) C22971 <=> C22963. C22971 + H2O <=> C22963 + Ethanolamine phosphate (R13399, EC 3.1.-.-). Catalysed by ethanolamine phosphate phosphodiesterase: mppe1 (118117548).
(3) C22963 <=> C22964. C22963 + H2O <=> C22964 + Unsaturated fatty acid (R13394, EC 3.1.1.-). Catalysed by post-GPI attachment to proteins factor 3: pgap3 (118100896).
(4) C22964 <=> C22965. C22964 + Stearoyl-CoA <=> C22965 + CoA (R13396, EC 2.3.1.-). Catalysed by post-GPI attachment to proteins factor 2: 118106313, pgap2 (124854863).

Serine biosynthesis, glycerate-3P => serine (module M00020, complete in this genome):
(1) 3-Phospho-D-glycerate <=> 3-Phosphonooxypyruvate. 3-Phospho-D-glycerate + NAD+ <=> 3-Phosphonooxypyruvate + NADH + H+ (R01513, EC 1.1.1.95). Catalysed by D-3-phosphoglycerate dehydrogenase / 2-oxoglutarate reductase: phgdh (118120257).
(2) 3-Phosphonooxypyruvate <=> O-Phospho-L-serine. O-Phospho-L-serine + 2-Oxoglutarate <=> 3-Phosphonooxypyruvate + L-Glutamate (R04173, EC 2.6.1.52). Catalysed by phosphoserine aminotransferase: psat1 (124852503).
(3) O-Phospho-L-serine <=> L-Serine. O-Phospho-L-serine + H2O <=> L-Serine + Orthophosphate (R00582, EC 3.1.3.3). Catalysed by phosphoserine phosphatase: psph (118106118).

GABA (gamma-Aminobutyrate) shunt (module M00027, complete in this genome):
(1) L-Glutamate <=> 4-Aminobutanoate. L-Glutamate <=> 4-Aminobutanoate + CO2 (R00261, EC 4.1.1.15). Catalysed by glutamate decarboxylase: gad2 (118098934), gad1b (118118334), 118120516.
(2) 4-Aminobutanoate <=> Succinate semialdehyde. 4-Aminobutanoate + 2-Oxoglutarate <=> Succinate semialdehyde + L-Glutamate (R01648, EC 2.6.1.19). Catalysed by 4-aminobutyrate aminotransferase / (S)-3-amino-2-methylpropionate transaminase: abat (118123445).
(3) Succinate semialdehyde <=> Succinate. Succinate semialdehyde + NAD+ + H2O <=> Succinate + NADH + H+ (R00713, EC 1.2.1.24). Catalysed by succinate-semialdehyde dehydrogenase: aldh5a1 (118113801).

C10-C20 isoprenoid biosynthesis, non-plant eukaryotes (module M00367, complete in this genome):
(1) Dimethylallyl diphosphate + Isopentenyl diphosphate <=> Geranyl diphosphate. Dimethylallyl diphosphate + Isopentenyl diphosphate <=> Diphosphate + Geranyl diphosphate (R01658, EC 2.5.1.1). Catalysed by farnesyl diphosphate synthase: fdps (118114182); geranylgeranyl diphosphate synthase, type III: ggps1 (118118751).
(2) Geranyl diphosphate + Isopentenyl diphosphate <=> trans,trans-Farnesyl diphosphate. Geranyl diphosphate + Isopentenyl diphosphate <=> Diphosphate + trans,trans-Farnesyl diphosphate (R02003, EC 2.5.1.10). Catalysed by farnesyl diphosphate synthase: fdps; geranylgeranyl diphosphate synthase, type III: ggps1.
(3) trans,trans-Farnesyl diphosphate + Isopentenyl diphosphate <=> Geranylgeranyl diphosphate. trans,trans-Farnesyl diphosphate + Isopentenyl diphosphate <=> Diphosphate + Geranylgeranyl diphosphate (R02061, EC 2.5.1.29). Catalysed by geranylgeranyl diphosphate synthase, type III: ggps1.

Inositol phosphate metabolism, Ins(1,3,4)P3 => phytate (module M00132, complete in this genome):
(1) 1D-myo-Inositol 1,3,4-trisphosphate <=> 1D-myo-Inositol 1,3,4,6-tetrakisphosphate. ATP + 1D-myo-Inositol 1,3,4-trisphosphate <=> ADP + 1D-myo-Inositol 1,3,4,6-tetrakisphosphate (R03429, EC 2.7.1.159). Catalysed by inositol-1,3,4-trisphosphate 5/6-kinase / inositol-tetrakisphosphate 1-kinase: 118106234, itpk1b (118116460).
(2) 1D-myo-Inositol 1,3,4,6-tetrakisphosphate <=> 1D-myo-Inositol 1,3,4,5,6-pentakisphosphate. ATP + 1D-myo-Inositol 1,3,4,6-tetrakisphosphate <=> ADP + 1D-myo-Inositol 1,3,4,5,6-pentakisphosphate (R03478, EC 2.7.1.140). Catalysed by inositol-polyphosphate multikinase: ipmkb (118100386).
(3) 1D-myo-Inositol 1,3,4,5,6-pentakisphosphate <=> Phytic acid. Phytic acid + ADP <=> 1D-myo-Inositol 1,3,4,5,6-pentakisphosphate + ATP (R05202, EC 2.7.1.158). Catalysed by inositol-pentakisphosphate 2-kinase: ippk (118104543).

Glycosaminoglycan biosynthesis, chondroitin sulfate backbone (module M00058, complete in this genome):
(1) (Gal)2 (GlcA)1 (Xyl)1 (Ser)1 <=> (Gal)2 (GalNAc)1 (GlcA)1 (Xyl)1 (Ser)1. UDP-N-acetyl-D-galactosamine + G00157 <=> UDP + G00158 (R05929, EC 2.4.1.174). Catalysed by chondroitin sulfate N-acetylgalactosaminyltransferase 1/2: 118115258, csgalnact2 (118118841), csgalnact1a (118125681).
(2) (Gal)2 (GalNAc)1 (GlcA)1 (Xyl)1 (Ser)1 <=> (Gal)2 (GalNAc)1 (GlcA)2 (Xyl)1 (Ser)1. UDP-D-glucuronate + G00158 <=> UDP + G00159 (R05931, EC 2.4.1.226). Catalysed by chondroitin polymerizing factor: chpfa (118120102); chondroitin polymerizing factor 2: chpf2 (118098870); chondroitin sulfate synthase: chsy1 (118109404), chsy3 (118125564).
(3) (Gal)2 (GalNAc)1 (GlcA)2 (Xyl)1 (Ser)1 <=> (Gal)2 (GalNAc)2 (GlcA)2 (Xyl)1 (Ser)1. UDP-N-acetyl-D-galactosamine + G00159 <=> UDP + G00160 (R05932, EC 2.4.1.175). Catalysed by chondroitin polymerizing factor: chpfa; chondroitin sulfate synthase: chsy1, chsy3.

Glycosaminoglycan biosynthesis, heparan sulfate backbone (module M00059, complete in this genome):
(1) (Gal)2 (GlcA)1 (Xyl)1 (Ser)1 <=> (Gal)2 (GlcA)1 (GlcNAc)1 (Xyl)1 (Ser)1. UDP-N-acetyl-D-glucosamine + G00157 <=> UDP + G00162 (R05930, EC 2.4.1.223). Catalysed by alpha-1,4-N-acetylglucosaminyltransferase EXTL2: extl2 (118117566); alpha-1,4-N-acetylglucosaminyltransferase EXTL3: extl3 (118099325).
(2) (Gal)2 (GlcA)1 (GlcNAc)1 (Xyl)1 (Ser)1 <=> (Gal)2 (GlcA)2 (GlcNAc)1 (Xyl)1 (Ser)1. UDP-D-glucuronate + G00162 <=> UDP + G00163 (R05935, EC 2.4.1.225). Catalysed by glucuronyl/N-acetylglucosaminyl transferase EXT1: 118099670, 118113668, 118124559, ext1b (118124711); glucuronyl/N-acetylglucosaminyl transferase EXT2: ext2 (118109144).
(3) (Gal)2 (GlcA)2 (GlcNAc)1 (Xyl)1 (Ser)1 <=> (Gal)2 (GlcA)2 (GlcNAc)2 (Xyl)1 (Ser)1. UDP-N-acetyl-D-glucosamine + G00163 <=> UDP + G00164 (R05936, EC 2.4.1.224). Catalysed by alpha-1,4-N-acetylglucosaminyltransferase EXTL3: extl3.

Creatine pathway (module M00047, complete in this genome):
(1) L-Arginine <=> Guanidinoacetate. L-Arginine + Glycine <=> L-Ornithine + Guanidinoacetate (R00565, EC 2.1.4.1). Catalysed by glycine amidinotransferase: gatm (118116551).
(2) Guanidinoacetate <=> Creatine. S-Adenosyl-L-methionine + Guanidinoacetate <=> S-Adenosyl-L-homocysteine + Creatine (R01883, EC 2.1.1.2). Catalysed by guanidinoacetate N-methyltransferase: gamt (118120656).
(3) Creatine <=> Phosphocreatine. ATP + Creatine <=> ADP + Phosphocreatine (R01881, EC 2.7.3.2). Catalysed by creatine kinase: 118104045, 118110198, 118114459, ckba (118116325), ckmt2a (118125737); creatine kinase M-type: zgc:172076 (118098945), ckmb (118106212), ckma (118121998).
(4) Phosphocreatine <=> Creatinine. Phosphocreatine <=> Creatinine + Orthophosphate (R07420). Non-enzymatic.

Proline biosynthesis, glutamate => proline (module M00015, complete in this genome):
(1) L-Glutamate <=> L-Glutamyl 5-phosphate. ATP + L-Glutamate <=> ADP + L-Glutamyl 5-phosphate (R00239, EC 2.7.2.11). Catalysed by delta-1-pyrroline-5-carboxylate synthetase: aldh18a1 (118100869), 118119332.
(2) L-Glutamyl 5-phosphate <=> L-Glutamate 5-semialdehyde. L-Glutamate 5-semialdehyde + Orthophosphate + NADP+ <=> L-Glutamyl 5-phosphate + NADPH + H+ (R03313, EC 1.2.1.41). Catalysed by delta-1-pyrroline-5-carboxylate synthetase: aldh18a1, 118119332.
(3) L-Glutamate 5-semialdehyde <=> (S)-1-Pyrroline-5-carboxylate. L-Glutamate 5-semialdehyde <=> (S)-1-Pyrroline-5-carboxylate + H2O (R03314). Non-enzymatic.
(4) (S)-1-Pyrroline-5-carboxylate <=> L-Proline. Reaction R01251 (pycr3, pycr1a, pycr1b), as in step 3 of module M00972.

Acylglycerol degradation (module M00098, complete in this genome):
(1) Triacylglycerol <=> 1,2-Diacyl-sn-glycerol. Triacylglycerol + H2O <=> 1,2-Diacyl-sn-glycerol + Fatty acid (R02250, EC 3.1.1.3). Catalysed by bile salt-stimulated lipase: 118114697, cel.2 (118125792), 118125836, 118126035; patatin-like phospholipase domain-containing protein 3: pnpla3 (118101290); pancreatic lipase-related protein 1: 118119128; patatin-like phospholipase domain-containing protein 2: 118109338, pnpla2 (118109375), pnpla1 (118110631); hepatic triacylglycerol lipase: lipca (118106033); endothelial lipase: lipg (118115309).
(2) 1,2-Diacyl-sn-glycerol <=> 1-Acylglycerol. 1,2-Diacyl-sn-glycerol + H2O <=> 1-Acylglycerol + Fatty acid (R02687, EC 3.1.1.3). Catalysed by bile salt-stimulated lipase: 118114697, cel.2, 118125836, 118126035; patatin-like phospholipase domain-containing protein 3: pnpla3; pancreatic lipase-related protein 1: 118119128; patatin-like phospholipase domain-containing protein 2: 118109338, pnpla2, pnpla1; hepatic triacylglycerol lipase: lipca; endothelial lipase: lipg.
(3) 1-Acylglycerol <=> Glycerol. 1-Acylglycerol + H2O <=> Glycerol + Fatty acid (R01351, EC 3.1.1.23). Catalysed by acylglycerol lipase: mgll (118110772); abhydrolase domain-containing protein 16A: abhd16a (118113193).

Propanoyl-CoA metabolism, propanoyl-CoA => succinyl-CoA (module M00741, complete in this genome):
(1) Propanoyl-CoA <=> (S)-Methylmalonyl-CoA. ATP + Propanoyl-CoA + HCO3- <=> ADP + Orthophosphate + (S)-Methylmalonyl-CoA (R01859, EC 6.4.1.3). Catalysed by propionyl-CoA carboxylase alpha subunit: pcca (118118771); propionyl-CoA carboxylase beta subunit: pccb (118116188).
(2) (S)-Methylmalonyl-CoA <=> (R)-Methylmalonyl-CoA. (R)-Methylmalonyl-CoA <=> (S)-Methylmalonyl-CoA (R02765, EC 5.1.99.1). Catalysed by methylmalonyl-CoA/ethylmalonyl-CoA epimerase: mcee (118105392).
(3) (R)-Methylmalonyl-CoA <=> Succinyl-CoA (R00833, EC 5.4.99.2). Catalysed by methylmalonyl-CoA mutase: mmut (118099723).

UDP-Glc biosynthesis, Glc => UDP-Glc (module M00549, complete in this genome):
(1) alpha-D-Glucose <=> alpha-D-Glucose 6-phosphate. Reaction R01786 (118098368, 118106106, 118106128, hk2, 118122591, gck), as in step 1 of module M00001.
(2) alpha-D-Glucose 6-phosphate <=> D-Glucose 1-phosphate. D-Glucose 1-phosphate <=> alpha-D-Glucose 6-phosphate (R00959, EC 5.4.2.2). Catalysed by phosphoglucomutase: 118117443, pgm1 (118120922); phosphoglucomutase / phosphopentomutase: pgm2 (118100605).
(3) D-Glucose 1-phosphate <=> UDP-glucose. UTP + D-Glucose 1-phosphate <=> Diphosphate + UDP-glucose (R00289, EC 2.7.7.9). Catalysed by UTP--glucose-1-phosphate uridylyltransferase: 118098873, ugp2b (118118936).

Betaine biosynthesis, choline => betaine (module M00555, complete in this genome):
(1) Choline <=> Betaine aldehyde. Choline + Acceptor <=> Betaine aldehyde + Reduced acceptor (R01025, EC 1.1.99.1). Catalysed by choline dehydrogenase: chdh (118111330).
(2) Betaine aldehyde <=> Betaine. Betaine aldehyde + NAD+ + H2O <=> Betaine + NADH + 2 H+ (R02565, EC 1.2.1.8). Catalysed by aldehyde dehydrogenase family 7 member A1: aldh7a1. Alternatively: Betaine aldehyde + NADP+ + H2O <=> Betaine + NADPH + 2 H+ (R02566, EC 1.2.1.8). Catalysed by aldehyde dehydrogenase family 7 member A1: aldh7a1.

Glycosphingolipid biosynthesis, ganglio series, LacCer => GT3 (module M00069, complete in this genome):
(1) Lactosylceramide <=> GM3. CMP-N-acetylneuraminate + Lactosylceramide <=> CMP + GM3 (R05937, EC 2.4.3.9). Catalysed by lactosylceramide alpha-2,3-sialyltransferase (sialyltransferase 9): st3gal5 (118111911).
(2) GM3 <=> GD3. CMP-N-acetylneuraminate + GM3 <=> CMP + GD3 (R05940, EC 2.4.3.8). Catalysed by alpha-N-acetylneuraminate alpha-2,8-sialyltransferase (sialyltransferase 8A): st8sia1 (118101632).
(3) GD3 <=> GT3. CMP-N-acetylneuraminate + GD3 <=> CMP + GT3 (R05947, EC 2.4.3.8). Catalysed by alpha-N-acetyl-neuraminate alpha-2,8-sialyltransferase (sialyltransferase 8E): st8sia5 (118125607); alpha-N-acetylneuraminate alpha-2,8-sialyltransferase (sialyltransferase 8A): st8sia1.

Phosphatidylcholine (PC) biosynthesis, choline => PC (module M00090, complete in this genome):
(1) Choline <=> Choline phosphate. ATP + Choline <=> ADP + Choline phosphate (R01021, EC 2.7.1.32). Catalysed by choline/ethanolamine kinase: chka (118109358), chkb (118109774).
(2) Choline phosphate <=> CDP-choline. CTP + Choline phosphate <=> Diphosphate + CDP-choline (R01890, EC 2.7.7.15). Catalysed by choline-phosphate cytidylyltransferase: 118098377, pcyt1aa (118118227), 118122180.
(3) CDP-choline <=> Phosphatidylcholine. CDP-choline + 1,2-Diacyl-sn-glycerol <=> CMP + Phosphatidylcholine (R01321, EC 2.7.8.2). Catalysed by diacylglycerol cholinephosphotransferase: chpt1 (118101280); choline/ethanolamine phosphotransferase: cept1b (118104736).

Phosphatidylcholine (PC) biosynthesis, PE => PC (module M00091, complete in this genome):
(1) Phosphatidylethanolamine <=> Phosphatidyl-N-methylethanolamine. S-Adenosyl-L-methionine + Phosphatidylethanolamine <=> S-Adenosyl-L-homocysteine + Phosphatidyl-N-methylethanolamine (R02056, EC 2.1.1.17). Catalysed by phosphatidylethanolamine/phosphatidyl-N-methylethanolamine N-methyltransferase: pemt (118100962).
(2) Phosphatidyl-N-methylethanolamine <=> Phosphatidyl-N-dimethylethanolamine. S-Adenosyl-L-methionine + Phosphatidyl-N-methylethanolamine <=> S-Adenosyl-L-homocysteine + Phosphatidyl-N-dimethylethanolamine (R03424, EC 2.1.1.71). Catalysed by phosphatidylethanolamine/phosphatidyl-N-methylethanolamine N-methyltransferase: pemt.
(3) Phosphatidyl-N-dimethylethanolamine <=> Phosphatidylcholine. S-Adenosyl-L-methionine + Phosphatidyl-N-dimethylethanolamine <=> S-Adenosyl-L-homocysteine + Phosphatidylcholine (R01320, EC 2.1.1.71). Catalysed by phosphatidylethanolamine/phosphatidyl-N-methylethanolamine N-methyltransferase: pemt.

Phosphatidylethanolamine (PE) biosynthesis, ethanolamine => PE (module M00092, complete in this genome):
(1) Ethanolamine <=> Ethanolamine phosphate. ATP + Ethanolamine <=> ADP + Ethanolamine phosphate (R01468, EC 2.7.1.82). Catalysed by ethanolamine kinase: etnk1 (118101752), etnk2 (118104724), zgc:113516 (118109081); choline/ethanolamine kinase: chka, chkb.
(2) Ethanolamine phosphate <=> CDP-ethanolamine. CTP + Ethanolamine phosphate <=> Diphosphate + CDP-ethanolamine (R02038, EC 2.7.7.14). Catalysed by ethanolamine-phosphate cytidylyltransferase: pcyt2 (118121799), 118122807.
(3) CDP-ethanolamine <=> Phosphatidylethanolamine. CDP-ethanolamine + 1,2-Diacyl-sn-glycerol <=> CMP + Phosphatidylethanolamine (R02057, EC 2.7.8.1). Catalysed by ethanolaminephosphotransferase: selenoi (118099193); choline/ethanolamine phosphotransferase: cept1b.

Glycogen biosynthesis, glucose-1P => glycogen/starch (module M00854, complete in this genome):
(1) D-Glucose 1-phosphate <=> UDP-glucose. Reaction R00289 (118098873, ugp2b), as in step 3 of module M00549.
(2) UDP-glucose <=> Amylose. UDP-glucose + Amylose <=> UDP + Amylose (R00292, EC 2.4.1.11). Catalysed by glycogen synthase: gys2 (118101580), gys1 (118123856); glycogenin: gyg1b (118098740), gyg2 (118103155), 118115913.
(3) From the substrate of step 1: D-Glucose 1-phosphate <=> ADP-glucose. Reaction R00948. No gene is listed for this step.
(4) ADP-glucose <=> Amylose. Reaction R02421. No gene is listed for this step.
(5) Amylose <=> Starch (R02110, EC 2.4.1.18). Catalysed by 1,4-alpha-glucan branching enzyme: gbe1b (118105815).

Lipoic acid biosynthesis, animals and bacteria, octanoyl-ACP => dihydrolipoyl-H => dihydrolipoyl-E2 (module M00883, complete in this genome):
(1) Octanoyl-[acp] <=> [Glycine cleavage system H]-N6-octanoyl-L-lysine. Octanoyl-[acp] + Glycine cleavage system H <=> [Glycine cleavage system H]-N6-octanoyl-L-lysine + Acyl-carrier protein (R12428, EC 2.3.1.181). Catalysed by lipoyl(octanoyl) transferase 2: lipt2 (118106017).
(2) [Glycine cleavage system H]-N6-octanoyl-L-lysine <=> Dihydrolipoylprotein. [Glycine cleavage system H]-N6-octanoyl-L-lysine + [Fe-S] cluster scaffold protein carrying a [4Fe-4S]2+ cluster + 2 S-Adenosyl-L-methionine + 2 Reduced [2Fe-2S] ferredoxin + 8 H+ <=> Dihydrolipoylprotein + [Fe-S] cluster scaffold protein + 2 Hydrogen sulfide + 4 Fe2+ + 2 L-Methionine + 2 5'-Deoxyadenosine + 2 Oxidized [2Fe-2S] ferredoxin (R12424, EC 2.8.1.8). Catalysed by lipoyl synthase: lias (118118838).
(3) Dihydrolipoylprotein <=> Enzyme N6-(dihydrolipoyl)lysine. Dihydrolipoylprotein + Lipoyl-carrier protein E2 <=> Glycine cleavage system H + Enzyme N6-(dihydrolipoyl)lysine (R12432, EC 2.3.1.204). Catalysed by lipoyltransferase 1: lipt1 (118103638).

Betaine metabolism, animals, betaine => glycine (module M00974, complete in this genome):
(1) Betaine <=> N,N-Dimethylglycine. Betaine + L-Homocysteine <=> N,N-Dimethylglycine + L-Methionine (R02821, EC 2.1.1.5). Catalysed by betaine-homocysteine S-methyltransferase: 118098097, 118114836, 118114895, 118114896.
(2) N,N-Dimethylglycine <=> Sarcosine. N,N-Dimethylglycine + Tetrahydrofolate + Electron-transferring flavoprotein <=> Sarcosine + 5,10-Methylenetetrahydrofolate + Reduced electron-transferring flavoprotein (R01565, EC 1.5.8.4). Catalysed by dimethylglycine dehydrogenase: dmgdh (118098095).
(3) Sarcosine <=> Glycine. Sarcosine + Tetrahydrofolate + Electron-transferring flavoprotein <=> Glycine + 5,10-Methylenetetrahydrofolate + Reduced electron-transferring flavoprotein (R00611, EC 1.5.8.3). Catalysed by sarcosine dehydrogenase: sardh (118125404).

GDP-Man biosynthesis, Man => GDP-Man (module M01015, complete in this genome):
(1) D-Mannose <=> D-Mannose 6-phosphate. ATP + D-Mannose <=> ADP + D-Mannose 6-phosphate (R01326, EC 2.7.1.1). Catalysed by hexokinase: 118098368, 118106106, 118106128, hk2, 118122591.
(2) D-Mannose 6-phosphate <=> D-Mannose 1-phosphate (R01818, EC 5.4.2.8). Catalysed by phosphomannomutase: pmm2 (118118185), pmm1 (118123304).
(3) D-Mannose 1-phosphate <=> GDP-mannose. GTP + D-Mannose 1-phosphate <=> Diphosphate + GDP-mannose (R00885, EC 2.7.7.13). Catalysed by mannose-1-phosphate guanylyltransferase: gmppb (118104770), gmppaa (118120355).

GABA biosynthesis, eukaryotes, putrescine => GABA (module M00135, complete in this genome):
(1) Putrescine <=> N-Acetylputrescine. Reaction R01156. No gene is listed for this step.
(2) N-Acetylputrescine <=> N4-Acetylaminobutanal. N-Acetylputrescine + H2O + Oxygen <=> N4-Acetylaminobutanal + Ammonia + Hydrogen peroxide (R04025, EC 1.4.3.4). Catalysed by monoamine oxidase: maoa (118120076), si:ch211-127i16.2 (118125703).
(3) N4-Acetylaminobutanal <=> 4-Acetamidobutanoate. N4-Acetylaminobutanal + NAD+ + H2O <=> 4-Acetamidobutanoate + NADH + H+ (R05050, EC 1.2.1.3). Catalysed by aldehyde dehydrogenase (NAD+): 118105798, 118105799, 118114239, aldh3a2b (118122599), aldh16a1 (118123683); aldehyde dehydrogenase family 9 member A1: aldh9a1b (118117824), aldh9a1a.1 (118121327); aldehyde dehydrogenase family 7 member A1: aldh7a1.
(4) 4-Acetamidobutanoate <=> 4-Aminobutanoate. Reaction R01987. No gene is listed for this step.

Lactosylceramide biosynthesis (module M00066, complete in this genome):
(1) N-Acylsphingosine <=> Glucosylceramide. UDP-glucose + N-Acylsphingosine <=> UDP + Glucosylceramide (R01497, EC 2.4.1.80). Catalysed by ceramide glucosyltransferase: ugcg (118125447).
(2) Glucosylceramide <=> Lactosylceramide. Glucosylceramide + UDP-alpha-D-galactose <=> Lactosylceramide + UDP (R03354, EC 2.4.1.274). Catalysed by beta-1,4-galactosyltransferase 6: b4galt6 (124854667); beta-1,4-galactosyltransferase 5: b4galt5 (118110788).

Glutathione biosynthesis, glutamate => glutathione (module M00118, complete in this genome):
(1) L-Glutamate <=> gamma-L-Glutamyl-L-cysteine. ATP + L-Glutamate + L-Cysteine <=> ADP + Orthophosphate + gamma-L-Glutamyl-L-cysteine (R00894, EC 6.3.2.2). Catalysed by glutamate---cysteine ligase catalytic subunit: gclc (118118616); glutamate---cysteine ligase regulatory subunit: gclm (118121480).
(2) gamma-L-Glutamyl-L-cysteine <=> Glutathione. ATP + gamma-L-Glutamyl-L-cysteine + Glycine <=> ADP + Orthophosphate + Glutathione (R00497, EC 6.3.2.3). Catalysed by glutathione synthase: gss (118111471).

Cholecalciferol biosynthesis (module M00103, complete in this genome):
(1) 7-Dehydrocholesterol <=> Vitamin D3. 7-Dehydrocholesterol + hn <=> Vitamin D3 (R03311). Non-enzymatic.
(2) Vitamin D3 <=> Calcidiol. Calcidiol + [Oxidized NADPH---hemoprotein reductase] + H2O <=> Vitamin D3 + [Reduced NADPH---hemoprotein reductase] + Oxygen (R03611, EC 1.14.14.24). Catalysed by vitamin D 25-hydroxylase: cyp2r1 (118107013).
(3) Calcidiol <=> Calcitriol. Calcidiol + 2 Reduced adrenal ferredoxin + 2 H+ + Oxygen <=> Calcitriol + Oxidized adrenal ferredoxin + H2O (R03610, EC 1.14.15.18). Catalysed by calcidiol 1-monooxygenase (25-hydroxyvitamin D3 1alpha-hydroxylase): cyp27b1 (118104984).

Sphingosine degradation (module M00100, complete in this genome):
(1) Sphingosine <=> Sphingosine 1-phosphate. Sphingosine + ATP <=> Sphingosine 1-phosphate + ADP (R01926, EC 2.7.1.91). Catalysed by sphingosine kinase: sphk2 (118113612), 118122090, 118123510.
(2) Sphingosine 1-phosphate <=> Ethanolamine phosphate. Sphingosine 1-phosphate <=> Ethanolamine phosphate + Hexadecenal (R06516, EC 4.1.2.27). Catalysed by sphinganine-1-phosphate aldolase: sgpl1 (118118955).

Glycosphingolipid biosynthesis, lacto-series, LacCer => Lc4Cer (module M00070, complete in this genome):
(1) Lactosylceramide <=> Lc3Cer. UDP-N-acetyl-D-glucosamine + Lactosylceramide <=> UDP + Lc3Cer (R05971, EC 2.4.1.206). Catalysed by beta-1,3-N-acetylglucosaminyltransferase 5: 118117812, b3gnt5a (118120602).
(2) Lc3Cer <=> Lc4Cer. UDP-D-galactose + Lc3Cer <=> UDP + Lc4Cer (R06006, EC 2.4.1.86). Catalysed by beta-1,3-galactosyltransferase 1: 118103266, b3galt1b (118119844); beta-1,3-galactosyltransferase 2: 118100140, 118109888, 118114922, 118114924, 118117668, b3galt2 (118120845), 118122108.

Glycogen degradation, glycogen => glucose-6P (module M00855, complete in this genome):
(1) Starch <=> D-Glucose 1-phosphate. Starch + Orthophosphate <=> Amylose + D-Glucose 1-phosphate (R02111, EC 2.4.1.1). Catalysed by glycogen phosphorylase: 118102247, pygl (118116327), pygma (118121829); glycogen debranching enzyme: agla (118118396).
(2) D-Glucose 1-phosphate <=> D-Glucose 6-phosphate (R08639, EC 5.4.2.2). Catalysed by phosphoglucomutase: 118117443, pgm1.

GDP-L-Fuc biosynthesis, GDP-Man => GDP-L-Fuc (module M01016, complete in this genome):
(1) GDP-mannose <=> GDP-4-dehydro-6-deoxy-D-mannose. GDP-mannose <=> GDP-4-dehydro-6-deoxy-D-mannose + H2O (R00888, EC 4.2.1.47). Catalysed by GDPmannose 4,6-dehydratase: gmds (118121463).
(2) GDP-4-dehydro-6-deoxy-D-mannose <=> GDP-L-fucose. GDP-L-fucose + NADP+ <=> GDP-4-dehydro-6-deoxy-D-mannose + NADPH + H+ (R05692, EC 1.1.1.271). Catalysed by GDP-L-fucose synthase: 118120894, 118124082.

GDP-L-Fuc biosynthesis, L-Fuc => GDP-L-Fuc (module M01001, complete in this genome):
(1) L-Fucose <=> L-Fucose 1-phosphate. ATP + L-Fucose <=> ADP + L-Fucose 1-phosphate (R03161, EC 2.7.1.52). Catalysed by fucokinase: 118109868.
